Riboflavin metabolism in an organism or community that the file does not name
Subsystem of SRR9205618.asm1 (Gibbons-Lab/2021_microbiome_course_data), a genome-scale metabolic model of an organism or community that the file does not name. It holds 3 reactions and 4 genes.
The model file names no subsystems; reactions are grouped by the subsystem or pathway that their identifiers have in BiGG, VMH, KEGG or MetaCyc, so a group may be only a fragment of its pathway.

reaction | equation | compartment | EC | gene rule | PMID
Acid phosphatase (FMN) | FMN C17H19N4O9P + H2O -> Phosphate + Riboflavin C17H20N4O6 | cytosol | 3.1.3.102, 3.1.3.2 | k141_33_55 or k141_58_192 | -
GTP cyclohydrolase II | GTP + 3 H2O -> 2 5 Diamino 6 hydroxy 4 5 phosphoribosylamino pyrimidine + Formate + 2 H+ + Diphosphate | cytosol | - | k141_64_144 | -
Diaminohydroxyphosphoribosylaminopyrimidine deaminase | 2 5 Diamino 6 hydroxy 4 5 phosphoribosylamino pyrimidine + H2O + H+ -> 5-Amino-6-(5'-phosphoribosylamino)uracil + Ammonium | cytosol | - | k141_55_35 | -